EMBL GEMs bacterium SIT6, a genome-scale metabolic model of bacterium SIT6: subsystems with one or two reactions
The model file names no subsystems; reactions are grouped by the subsystem or pathway that their identifiers have in BiGG, VMH, KEGG or MetaCyc, so a group may be only a fragment of its pathway.

Ubiquinone and other terpenoid-quinone biosynthesis
- 2-Oxoglutarate + H+ + Isochorismate => 2-Succinyl-6-hydroxy-2,4-cyclohexadiene-1-carboxylate + CO2 + Pyruvate in the cytosol. 2 succinyl 6 hydroxy 2 4 cyclohexadiene 1 carboxylate synthase (EC 2.2.1.9, 2.5.1.64, 4.1.1.71), encoded by WP_062356930.1.

Benzoate degradation
- CoA + 3-Oxoadipyl-CoA => Acetyl-CoA + Succinyl-CoA in the cytosol. 3-oxoadipyl-CoA thiolase (EC 2.3.1.174), encoded by WP_062352454.1.

Vitamins & Cofactor Biosynthesis
- Acyl carrier protein + H2O => Apoprotein + H+ + Pantetheine 4'-phosphate in the cytosol. [acyl-carrier-protein] phosphodiesterase (EC 3.1.4.14), encoded by WP_062355516.1.

Propanoate metabolism
- ATP + CoA + Propionate (n-C3:0) => AMP + Propanoyl-CoA + Diphosphate in the cytosol. Acetyl-CoA synthase (propionate) (EC 6.2.1.17), encoded by WP_062354952.1.
- ATP + Bicarbonate + Propanoyl-CoA => ADP + H+ + (S)-Methylmalonyl-CoA + Phosphate in the cytosol. Propionyl-CoA carboxylase (EC 6.4.1.3), encoded by WP_062357042.1.

Alternate Carbon, Butanediol Metabolism
- CoA + NAD+ + R Acetoin => Acetaldehyde + Acetyl-CoA + H+ + NADH in the cytosol. Acetoin dehydrogenase, encoded by WP_062354941.1 and WP_062354945.1 and WP_062354949.1.

TCA cycle
- NAD+ + Dihydrolipoamide => H+ + NADH + Lipoamide in the cytosol. Pyruvate dehydrogenase (dihydrolipoamide dehydrogenase) reversible (EC 1.8.1.4), encoded by WP_062352420.1.
- 2-Oxoglutarate + H+ + Lipoamide <=> CO2 + S Succinyldihydrolipoamide in the cytosol. Oxoglutarate dehydrogenase (lipoamide) (EC 1.2.4.2), no gene assigned.

Amino Acid Metabolism
- L-Alanine + H2O + NAD+ => H+ + NADH + Ammonium + Pyruvate in the cytosol. L-alanine dehydrogenase (EC 1.4.1.1), encoded by WP_062355111.1.
- N2-Acetyl-L-ornithine + L-Glutamate <=> N-Acetyl-L-glutamate + Ornithine in the cytosol. Ornithine transacetylase (EC 2.3.1.35), encoded by WP_062354152.1.

Redox Metabolism
- Formaldehyde + H2O + NAD+ => Formate + 2 H+ + NADH in the cytosol. Aldehyde dehydrogenase  formaldehyde  NAD (EC 1.2.1.46), encoded by WP_062352459.1.

beta-Alanine metabolism
- Beta-Alanine + Pyruvate <=> L-Alanine + Malonate semialdehyde in the cytosol. B alanine pyruvate aminotransferase (EC 2.6.1.18), no gene assigned.

Glycine, serine and threonine metabolism
- Betaine aldehyde + H2O + NAD+ => Glycine betaine + 2 H+ + NADH in the cytosol. Betaine-aldehyde dehydrogenase (EC 1.2.1.8), encoded by WP_062352459.1 or WP_062356084.1.
- Glycine + H+ + Lipoylprotein => CO2 + S Aminomethyldihydrolipoylprotein in the cytosol. Glycine-cleavage complex (EC 1.4.4.2), encoded by WP_062355929.1 and WP_062355931.1.

Alternate Carbon and Nitrogen source, Amines and Polyamines Metabolism
- Betaine aldehyde + H2O + NADP+ => Glycine betaine + 2 H+ + NADPH in the cytosol. Betaine-aldehyde dehydrogenase (EC 1.2.1.8), encoded by WP_062352459.1 or WP_062356084.1.
- H2O + Choline sulfate => Choline + H+ + Sulfate in the cytosol. CHOLINE-SULFATASE-RXN (EC 3.1.6.6), encoded by WP_062355872.1.

Nitrogen metabolism
- ATP + CO2 + Ammonium <=> ADP + Carbamoyl phosphate + 2 H+ in the cytosol. Carbamate kinase (EC 2.7.2.2), no gene assigned.
- 3 Menaquinol 8 [cytosol] + 2 H+ [periplasm] + Nitrite [periplasm] => 3 Menaquinone 8 [cytosol] + 2 H2O [periplasm] + Ammonium [periplasm]. Nitrite Reductase (Menaquinole-8, periplasm), no gene assigned.

Other function
- Choline + FAD => Betaine aldehyde + FADH2 in the cytosol. Choline dehydrogenase  FAD dependent (EC 1.1.99.1), no gene assigned.

Secondary transporters
- H+ [extracellular space] + Chorismate [extracellular space] <=> Chorismate [cytosol] + H+ [cytosol]. Chorismate transport inout via proton symport, no gene assigned.

Other Amino Acid Metabolism
- D-Alanine + H2O + O2 => Hydrogen peroxide + Ammonium + Pyruvate in the cytosol. D amino acid oxidase (EC 1.4.3.3), encoded by WP_062353649.1.

Pyrimidine catabolism
- 5,6-dihydrouracil + NADP+ <=> H+ + NADPH + Uracil in the cytosol. Dihydrouracil dehydrogenase (NADP) (EC 1.3.1.2), encoded by WP_062352632.1.

Fatty acid synthesis
- 3 H+ + Malonyl-[acyl-carrier protein] + 2 NADPH + Octadecanoyl-ACP (n-C18:0ACP) => Acyl carrier protein + CO2 + H2O + 2 NADP+ + Eicosanoyl-ACP (n-C20:0) in the cytosol. Fatty acid biosynthesis (n-C20:0), no gene assigned.

Fructose and mannose metabolism
- D-Fructose 1-phosphate <=> Dihydroxyacetone phosphate + D-Glyceraldehyde in the cytosol. D Fructose 1 phosphate D glyceraldehyde 3 phosphate lyase (EC 4.1.2.13), encoded by WP_062351504.1.

Phosphate and sulfur
- Methanesulfonate + O2 + Flavin mononucleotide reduced => Formaldehyde + FMN + H+ + H2O + Sulfite in the cytosol. FmnRD dependent monooxygenase  methanesulfonate, no gene assigned.
- O2 + Taurine + Flavin mononucleotide reduced => FMN + H+ + H2O + Sulfite + Aminoacetaldehyde in the cytosol. FMN dependent monooxygenase  taurine, no gene assigned.

Glycolysis
- FAD [cytosol] + D-Gluconate [periplasm] <=> FADH2 [cytosol] + 2-Dehydro-D-gluconate [periplasm]. GADktpp (EC 1.1.99.3), no gene assigned.

Galactose metabolism
- Alpha-D-Galactose 1-phosphate + H+ + UTP <=> Diphosphate + UDPgalactose in the cytosol. Galactose 1 phosphate uridylyltransferase (EC 2.7.7.64), encoded by WP_062353940.1.
- H2O + Raffinose => D-Galactose + Sucrose in the cytosol. Raffinose galactohydrolase (EC 3.2.1.22), encoded by WP_062353082.1.

One carbon pool by folate
- 5,6,7,8-Tetrahydrofolate + S Aminomethyldihydrolipoylprotein => 5,10-Methylenetetrahydrofolate + Ammonium + Dihydrolipolprotein in the cytosol. Glycine cleavage complex (EC 2.1.2.10), encoded by WP_062355926.1 or (WP_062354495.1 and WP_062355926.1).

Glutamate metabolism
- L-Glutamate + H2O + NAD+ => 2-Oxoglutarate + H+ + NADH + Ammonium in the cytosol. Glutamate dehydrogenase  NAD (EC 1.4.1.4), encoded by WP_062351309.1 or WP_062356260.1.
- L-Glutamate + H2O + NADP+ <=> 2-Oxoglutarate + H+ + NADPH + Ammonium in the cytosol. Glutamate dehydrogenase (NADP) (EC 1.4.1.4), encoded by WP_062351309.1.

Glyoxylate Metabolism
- Glyoxylate + H+ + NADH => Glycolate + NAD+ in the cytosol. Glycolate dehydrogenase (NAD) (EC 1.1.1.79), encoded by WP_062354638.1.
- Glyoxylate + H+ + NADPH => Glycolate + NADP+ in the cytosol. Glycolate dehydrogenase (NADP) (EC 1.1.1.79), encoded by WP_062354638.1.

Glycogen Metabolism
- 1124 H2O + Glycogen (n=1500 repeat units) (glc alpha 1,4/6 glc) => 750 D-Glucose + 375 Maltose in the extracellular space. Glycogen hydrolysis by samylases, encoded by WP_062352103.1.

Calvin cycle/Pentose phosphate pathway
- (R)-S-Lactoylglutathione <=> Reduced glutathione + Methylglyoxal in the cytosol. Glyoxalase I; Ni-dependent (EC 4.4.1.5), no gene assigned.
- ATP + D-Ribulose 5-phosphate => ADP + H+ + D-Ribulose 1,5-bisphosphate in the cytosol. Phosphoribulokinase (EC 2.7.1.19), no gene assigned.

Tyrosine metabolism
- 2-Hydroxyhepta-2-4-dienedioate <=> 2-Oxohept-3-ene-1,7-dioate in the cytosol. 2-hydroxyhepta-2,4-diene-1,7-dioate isomerase, encoded by WP_062350475.1.
- H2O + 2-Oxohept-3-ene-1,7-dioate => 2,4-Dihydroxyhept-2-enedioate in the cytosol. 2-oxo-hept-3-ene-1,7-dioate hydratase (EC 4.2.1.-), no gene assigned.

Terpenoid backbone biosynthesis
- Hydroxymethylglutaryl CoA => Acetoacetate + Acetyl-CoA in the cytosol. Hydroxymethylglutaryl-CoA lyase (EC 4.1.3.4), encoded by WP_062357048.1.

Channel-type facilitator
- Potassium [cytosol] + H+ [extracellular space] => H+ [cytosol] + Potassium [extracellular space]. Potassium transport out via proton antiport, encoded by WP_062350295.1 or WP_062350297.1 or WP_062350300.1 or WP_062350306.1 or WP_062350308.1 or WP_062353513.1.

1 2 Propanediol Catabolism
- CoA + NAD+ + Propanal <=> H+ + NADH + Propanoyl-CoA in the cytosol. Methylmalonate-semialdehyde dehydrogenase (propanol) (EC 1.2.1.87), no gene assigned.

Inositol Metabolism
- CoA + Malonate semialdehyde + NAD+ => Acetyl-CoA + CO2 + NADH in the cytosol. Methylmalonate-semialdehyde dehydrogenase (malonic semialdehyde) (EC 1.2.1.27), no gene assigned.

Energy Metabolism
- FADH2 + 2 NAD+ + Ferredoxin (reduced form 4:2) <=> FAD + 2 NADH + Ferredoxin (oxidized form 4:2) in the cytosol. NAD:FAD oxidoreductase, no gene assigned.

Nicotinate and nicotinamide metabolism
- H+ + Nicotinate + 5-Phospho-alpha-D-ribose 1-diphosphate => Nicotinate D-ribonucleotide + Diphosphate in the cytosol. NAPRTase (EC 2.4.2.11), encoded by WP_087941736.1.

Biomass and maintenance functions
- ATP + H2O => ADP + H+ + Phosphate in the cytosol. Nucleoside-triphosphatase (ATP) (EC 3.6.4.9), encoded by WP_062349951.1 or WP_062355712.1.
- ATP + H2O => ADP + H+ + Phosphate in the cytosol. ATP maintenance requirement (EC 3.6.1.15, 3.6.1.3, 3.6.1.5), spontaneous (no gene).

Photorespiration/Glyoxylate Degredation
- H+ + Oxalate => CO2 + Formate in the cytosol. Oxalate decarboxylase (EC 4.1.1.2), no gene assigned.

Vitamin B6 metabolism
- O2 + Pyridoxine => Hydrogen peroxide + Pyridoxal in the cytosol. Pyridoxine oxidase (EC 1.4.3.5), encoded by WP_062357091.1.

ATP-driven transport
- ATP [cytosol] + H2O [cytosol] + Raffinose [extracellular space] => ADP [cytosol] + H+ [cytosol] + Phosphate [cytosol] + Raffinose [cytosol]. Raffinose transport via ABC system (import), no gene assigned.

Raffinose Metabolism
- H2O + Raffinose => D-Fructose + Melibiose in the cytosol. Raffinose hydrolyzing enzyme (EC 3.2.1.26), encoded by WP_062352496.1 or WP_062353108.1 or WP_077216132.1.

Alternate Carbon source
- H2O + Raffinose => D-Fructose + Melibiose in the periplasm. Raffinose hydrolase (EC 3.2.1.26), encoded by WP_062353108.1.

Carbon fixation
- O2 + D-Ribulose 1,5-bisphosphate => 2-Phosphoglycolate + 3-Phospho-D-glycerate + 2 H+ in the cytosol. Ribulose-bisphosphate carboxylase (EC 4.1.1.39), no gene assigned.

Nucleotides
- ATP + H+ + Sulfate => Adenosine 5'-phosphosulfate + Diphosphate in the cytosol. Sulfate adenylyltransferase (EC 2.7.7.4), encoded by WP_062350542.1 or WP_087941753.1.

Oxidoreduction of electron transfer metabolites
- H+ + NADPH + Succinyl-CoA <=> CoA + NADP+ + Succinic semialdehyde in the cytosol. Succinyl-coA reductase (NADPH) (EC 1.2.1.76), encoded by WP_077216126.1.

FUM transport
- Succinate [cytosol] + Fumarate [extracellular space] <=> Fumarate [cytosol] + Succinate [extracellular space]. Succinate:fumarate antiporter, encoded by WP_077216070.1.

Lipopolysaccharide biosynthesis
- DTDP-L-rhamnose + NADP+ <=> DTDP-4-dehydro-6-deoxy-L-mannose + H+ + NADPH in the cytosol. DTDP-4-dehydrorhamnose reductase (EC 1.1.1.133), no gene assigned.

Cofactor and Prosthetic Group Metabolism
- Hydrogen peroxide + Reduced thioredoxin => 2 H2O + Oxidized thioredoxin in the cytosol. Hydrogen peroxide reductase (thioredoxin) (EC 1.11.1.16), encoded by (WP_062352796.1 and WP_062354536.1) or (WP_062353219.1 and WP_062355315.1).

Thiamine metabolism
- H2O + Thiamin => 4-Amino-5-hydroxymethyl-2-methylpyrimidine + 4-Methyl-5-(2-hydroxyethyl)-thiazole + H+ in the cytosol. Thiaminase (EC 3.5.99.2), no gene assigned.

Tryptophan metabolism
- 2-Oxoglutarate + L-Tryptophan <=> L-Glutamate + Indolepyruvate in the cytosol. Tryptophan transaminase (EC 2.6.1.27), encoded by WP_062351342.1.

Aminosugar metabolism
- H2O + UDP-N-acetyl-D-glucosamine => N-Acetyl-D-mannosamine + H+ + UDP in the cytosol. UDP-N-acetyl-D-glucosamine 2-epimerase (Hydrolysis) (EC 5.1.3.7), encoded by WP_062351978.1.